Glycerophospholipid metabolism in Gardnerella vaginalis
Subsystem of 2702.151 (emmamglass/Gardnerella_Pangenome), a genome-scale metabolic model of Gardnerella vaginalis. It holds 8 reactions and 7 genes.
The model file names no subsystems; reactions are grouped by the subsystem or pathway that their identifiers have in BiGG, VMH, KEGG or MetaCyc, so a group may be only a fragment of its pathway.
The model names genes by KEGG entries, such as gva:HMPREF0424_1234. These are probably homologs, not this organism's own genes.

1. 1.1.1.8-RXN, EC 1.1.1.94
   NAD + Glycerol-3-phosphate ⇌ NADH + H+ + Glycerone-phosphate  (cytosol)
   Genes: gva:HMPREF0424_1234

2. Glycerol-3-Phosphate Dehydrogenase (Nad(P)+)-(Nadp), EC 1.1.1.94
   NADP + Glycerol-3-phosphate ⇌ NADPH + H+ + Glycerone-phosphate  (cytosol)
   Genes: gva:HMPREF0424_1234

3. cardiolipin synthase, EC 2.7.8.-
   2 Phosphatidylglycerol ⇌ Cardiolipin + Glycerol  (cytosol)
   Genes: xph:XppCFBP6546_13635

4. Cdp-Diacylglycerol:Phosphatidylglycerol 3-Phosphatidyltransferase, EC 2.7.8.-
   CDP-diacylglycerol + Phosphatidylglycerol ⇌ Cardiolipin + CMP + H+  (cytosol)
   Genes: gva:HMPREF0424_0802

5. CTP:phosphatidate cytidyltransferase, EC 2.7.7.41
   CTP + 1,2-diacyl-sn-glycerol 3-phosphate ⇌ PPi + CDP-diacylglycerol  (cytosol)
   Genes: gva:HMPREF0424_0805

6. CDPdiacylglycerol:sn-glycerol-3-phosphate 3-phosphatidyltransferase, EC 2.7.8.5
   Glycerol-3-phosphate + CDP-diacylglycerol ⇌ CMP + Phosphatidylglycerophosphate + H+  (cytosol)
   Genes: gva:HMPREF0424_0840 or gva:HMPREF0424_1023

7. Phsophatidyl-L-serine carboxy-lyase, EC 4.1.1.65
   ps_BS + H+ ⇌ Phosphatidylethanolamine + CO2  (cytosol)
   Genes: tts:Ththe16_1193

8. 2,3-bis-(O-phytanyl)-sn-glycerol 1-phosphate:acceptor oxidoreductase, EC 1.3.99.34
   A + (2S)-2,3-bis{[(3R,7R,11R)-3,7,11,15-tetramethylhexadecyl]oxy}propyl phosphate ⇌ 2,3-Bis-O-(geranylgeranyl)glycerol 1-phosphate + AH2  (cytosol)

Genes: gva:HMPREF0424_0840, gva:HMPREF0424_1023, gva:HMPREF0424_1234, xph:XppCFBP6546_13635, gva:HMPREF0424_0805, gva:HMPREF0424_0802, tts:Ththe16_1193